One subsystem of KBase model GCF_000010825.1, a genome-scale metabolic model of Acetobacter pasteurianus IFO 3283-01: 15 reactions and 9 genes.
The model file names no subsystems; reactions are grouped by the subsystem or pathway that their identifiers have in BiGG, VMH, KEGG or MetaCyc, so a group may be only a fragment of its pathway.

reaction | equation | compartment | EC | gene rule | PMID
5,6,7,8-tetrahydrobiopterin:NAD+ oxidoreductase | NADH + H+ + Dihydrobiopterin <=> NAD + Tetrahydrobiopterin | cytosol | 1.5.1.34, 1.6.99.7 | APA01_RS04100 | -
5,6,7,8-tetrahydrobiopterin:NADP+ oxidoreductase | NADPH + H+ + Dihydrobiopterin <=> NADP + Tetrahydrobiopterin | cytosol | 1.5.1.34 | APA01_RS04100 | -
chorismate:L-glutamine aminotransferase | L-Glutamine + Chorismate <=> L-Glutamate + ADC | cytosol | 2.6.1.85 | APA01_RS06175 or APA01_RS06175 or APA01_RS09895 | -
7,8-dihydropteroate:L-glutamate ligase (ADP-forming) | ATP + L-Glutamate + Dihydropteroate => ADP + Phosphate + H+ + Dihydrofolate | cytosol | 6.3.2.12, 6.3.2.17 | APA01_RS13230 | -
Tetrahydrofolate:L-glutamate gamma-ligase (ADP-forming) | ATP + L-Glutamate + Tetrahydrofolate => ADP + Phosphate + H+ + THF-L-glutamate | cytosol | 6.3.2.17 | APA01_RS13230 | -
4-amino-4-deoxychorismate pyruvate-lyase | ADC => Pyruvate + H+ + ABEE | cytosol | 4.1.3.38 | APA01_RS09890 | -
2-amino-4-hydroxy-6-hydroxymethyl-7,8-dihydropteridine-diphosphate:4-aminobenzoate 2-amino-4-hydroxydihydropteridine-6-methenyltransferase | ABEE + 2-Amino-4-hydroxy-6-hydroxymethyl-7-8-dihydropteridinediphosphate => PPi + H+ + Dihydropteroate | cytosol | 2.5.1.15 | APA01_RS13270 | -
2-amino-4-hydroxy-6-hydroxymethyl-7,8-dihydropteridine:4-aminobenzoate 2-amino-4-hydroxydihydropteridine-6-methenyltransferase | ABEE + 6-hydroxymethyl dihydropterin <=> H2O + Dihydropteroate | cytosol | 2.5.1.15 | APA01_RS13270 | -
GTP 8,9-hydrolase | H2O + GTP => Formamidopyrimidine nucleoside triphosphate | cytosol | 3.5.4.16 | APA01_RS09325 | -
formamidopyrimidine nucleoside triphosphate amidohydrolase | H2O + Formamidopyrimidine nucleoside triphosphate <=> Formate + H+ + 2,5-Diaminopyrimidine nucleoside triphosphate | cytosol | 3.5.4.16 | APA01_RS09325 | -
2,5-Diaminopyrimidine nucleoside triphosphate mutase | 2,5-Diaminopyrimidine nucleoside triphosphate <=> 2,5-Diamino-6-(5'-triphosphoryl-3',4'-trihydroxy-2'-oxopentyl)- amino-4-oxopyrimidine | cytosol | 3.5.4.16 | APA01_RS09325 | -
2-Amino-4-hydroxy-6-(erythro-1,2,3-trihydroxypropyl) dihydropteridine triphosphate hydrolase | 2,5-Diamino-6-(5'-triphosphoryl-3',4'-trihydroxy-2'-oxopentyl)- amino-4-oxopyrimidine => H2O + 7,8-Dihydroneopterin 3'-triphosphate | cytosol | 3.5.4.16 | APA01_RS09325 | -
2-Amino-4-hydroxy-6-(erythro-1,2,3-trihydroxypropyl) dihydropteridine triphosphate phosphohydrolase (alkaline optimum) | 3 H2O + 7,8-Dihydroneopterin 3'-triphosphate => 3 Phosphate + 3 H+ + Dihydroneopterin | cytosol | 3.1.3.1 | - | -
2-amino-4-hydroxy-6-(D-erythro-1,2,3-trihydroxypropyl)-7,8-dihydropteridine glycolaldehyde-lyase | Dihydroneopterin <=> Glycolaldehyde + 6-hydroxymethyl dihydropterin | cytosol | 4.1.2.25 | APA01_RS00280 | -
ATP:2-amino-4-hydroxy-6-hydroxymethyl-7,8-dihydropteridine 6'-pyrophosphotransferase | ATP + 6-hydroxymethyl dihydropterin <=> AMP + H+ + 2-Amino-4-hydroxy-6-hydroxymethyl-7-8-dihydropteridinediphosphate | cytosol | 2.7.6.3 | APA01_RS03255 | -

Genes: APA01_RS13270, APA01_RS00280, APA01_RS09325, APA01_RS03255, APA01_RS04100, APA01_RS09890, APA01_RS06175, APA01_RS09895, APA01_RS13230

Subsystem: Folate biosynthesis